D-Alanine Metabolism (SMP0380118)

Organism: Escherichia coli HS
Category: Metabolite Pathway / Metabolic
Propagated by homology from SMP0000791

Summary:
L-Alanine is an essential component of both proteins and Peptidoglycan. Peptidoglycan also contain about three molecules of D-alanine for every L-alanine, comprising of only about 10% of the total alanine synthesized flowing into peptidoglycan. (More info can be found at L-alanine metabolism pathway: PW000788 or SMP0000810) In this pathway, D-amino acid dehydrogenase degrades D-alanine to form pyruvate, pyruvate then serving as a source of carbon for central metabolism. D-alanine can be formed by either biosynthetic alanine racemase or catabolic alanine racemase. D-alanine is required for forming cell wall peptidoglycan (murein). D-alanine is metabolized by ATP driven D-alanine ligase A and B resulting in D-alanyl-D-alanine. This product is incorporated into peptidoglycan biosynthesis.

References:
PMID 3528126, PMID 1630901, PMID 9278503, PMID 1993184, PMID 16738553, PMID 7906689, PMID 8905232, PMID 8335265, PMID 8265357, PMID 10428950